One subsystem of EMBL GEMs Burkholderia cepacia ATCC 25416 UCB 717, a genome-scale metabolic model of Burkholderia cepacia ATCC 25416 UCB 717: 10 reactions and 5 genes.
The model file names no subsystems; reactions are grouped by the subsystem or pathway that their identifiers have in BiGG, VMH, KEGG or MetaCyc, so a group may be only a fragment of its pathway.

1. Aldehyde dehydrogenase  propanal  NAD
   H2O + Nicotinamide adenine dinucleotide + Propanal => 2 H+ + Nicotinamide adenine dinucleotide - reduced + Propionate (n-C3:0)  (cytosol)
   Genes: WP_027789804.1

2. Aldehyde dehydrogenase  aminoacetaldehyde  NAD
   H2O + Nicotinamide adenine dinucleotide + Aminoacetaldehyde => Glycine + H+ + Nicotinamide adenine dinucleotide - reduced  (cytosol)
   Genes: WP_027789804.1

3. Aldehyde dehydrogenase  hexanal  NAD, EC 1.2.1.3, 1.2.1.36, 1.2.1.48
   H2O + Nicotinamide adenine dinucleotide + Hexanal => 2 H+ + Hexanoate (n-C6:0) + Nicotinamide adenine dinucleotide - reduced  (cytosol)
   Genes: WP_027789804.1

4. FORAMD, EC 3.5.1.49
   H2O + Formamide => Formate + Ammonium  (cytosol)
   Genes: BURCE16_RS04985

5. Galactarate dehydratase, EC 4.2.1.42
   D Galactarate => H2O + 5 Dehydro 4 deoxy D glucarate  (cytosol)
   Genes: WP_027790501.1

6. 5 dehydro 4 deoxyglucarate aldolase, EC 4.1.2.20
   5 Dehydro 4 deoxy D glucarate => Pyruvate + 2 Hydroxy 3 oxopropanoate  (cytosol)

7. 2 hydroxy 3 oxopropionate reductase  NAD, EC 1.1.1, 1.1.1.60
   (R)-Glycerate + Nicotinamide adenine dinucleotide <=> H+ + Nicotinamide adenine dinucleotide - reduced + 2 Hydroxy 3 oxopropanoate  (cytosol)

8. Glucarate dehydratase, EC 4.2.1.40
   D-Glucarate => H2O + 5 Dehydro 4 deoxy D glucarate  (cytosol)
   Genes: WP_027787984.1

9. Inositol catabolic reactions  lumped
   ATP + 2-Inosose => ADP + Dihydroxyacetone phosphate + 2 H+ + Malonate semialdehyde  (cytosol)

10. Tartrate decarboxylase, EC 4.1.1.73
   H+ + L-tartrate => CO2 + (R)-Glycerate  (cytosol)
   Genes: WP_027790934.1

Genes: WP_027789804.1, BURCE16_RS04985, WP_027790501.1, WP_027787984.1, WP_027790934.1

Subsystem: Carbohydrates and related molecules